AGORA2 Bacillus cereus BAG3X2 1: Arginine and proline metabolism
Organism: Bacillus cereus BAG3X2 1
48 reactions and 84 genes.

1. 5-deoxyadenosine nuclosidase
   5-Deoxyadenosine + H2O → 5-deoxyribose + Adenine  (cytosol)

2. N-acetylornithine carbamoyltransferase, EC 2.1.3.9
   N(2)-acetyl-L-ornithine + Carbamoyl phosphate → N-Acetyl-L-citrulline + phosphate  (cytosol)
   Genes: WP_000019764.1 or IE3_RS09615

3. acetylornithine transaminase, EC 2.6.1.11
   N(2)-acetyl-L-ornithine + 2-Oxoglutarate ⇌ 2-acetamido-5-oxopentanoate + L-glutamate  (cytosol)
   Genes: 1053183.3.1439_7.peg

4. glutamate 5-kinase, EC 2.7.2.11
   ATP + L-glutamate → ADP + L-Glutamate 5-phosphate  (cytosol)
   Genes: 1053183.3.2993.peg

5. Glutamate-5-semialdehyde dehydrogenase, reversible, EC 1.2.1.41
   L-Glutamate 5-phosphate + H+ + NADPH ⇌ L-Glutamate 5-semialdehyde + NADP+ + phosphate  (cytosol)
   Genes: 1053183.3.2992.peg

6. ornithine transacetylase, EC 2.3.1.35
   N(2)-acetyl-L-ornithine + L-glutamate ⇌ N-acetyl-L-glutamate(2-) + Ornithine  (cytosol)
   Genes: 1053183.3.3223_17.peg

7. acetylglutamate kinase, EC 2.7.2.8
   N-acetyl-L-glutamate(2-) + ATP → N-acetyl-L-gamma-glutamyl phosphate(3-) + ADP  (cytosol)
   Genes: 1053183.3.1440_19_1.peg

8. L-Arginine:glycine amidinotransferase
   4-Aminobutanoate + L-arginine ⇌ 4-Guanidinobutanoate + Ornithine  (cytosol)
   Genes: IE3_RS23560 or IE3_RS26820 or IE3_RS11015

9. 4-Guanidinobutanoate amidinohydrolase
   4-Guanidinobutanoate + H2O ⇌ 4-Aminobutanoate + Urea  (cytosol)
   Genes: IE3_RS05435

10. urease, EC 3.5.1.5
   H2O + 2 H+ + Urea → CO2 + 2 Ammonium  (cytosol)
   Genes: IE3_RS21740 or WP_000005795.1

11. ornithine cyclodeaminase, EC 4.3.1.12
   Ornithine → Ammonium + L-proline  (cytosol)
   Genes: 1053183.3.4535.peg

12. L-ProlineNADP+ 5-oxidoreductase, EC 1.5.1.2
   NADP+ + L-proline ⇌ 1-Pyrroline-5-carboxylate + 2 H+ + NADPH  (cytosol)
   Genes: (WP_000360719.1 or WP_000956238.1 or IE3_RS07205 or IE3_RS25725 or IE3_RS14800 or WP_000027281.1) or IE3_RS06215

13. L-ProlineNAD+ 5-Oxidoreductase, reversible
   NAD+ + L-proline ⇌ 1-Pyrroline-5-carboxylate + 2 H+ + NADH  (cytosol)
   Genes: 1053183.3.1435_5.peg or 1053183.3.2995_5.peg or 1053183.3.5179_5.peg

14. L-Proline,2-oxoglutarate:oxygen oxidoreductase (4-hydroxylating), EC 1.14.11.2
   2-Oxoglutarate + O2 + L-proline → trans-4-hydroxy-L-proline + CO2 + Succinate  (cytosol)
   Genes: IE3_RS06670

15. trans-4-Hydroxy-L-proline 2-epimerase, EC 5.1.1.8
   trans-4-hydroxy-L-proline ⇌ cis-4-Hydroxy-D-proline  (cytosol)
   Genes: IE3_RS13230

16. cis-4-Hydroxy-D-proline:oxygen oxidoreductase (deaminating), EC 1.4.3.3
   cis-4-Hydroxy-D-proline + O2 → 1-Pyrroline-4-hydroxy-2-carboxylate + Hydrogen peroxide + H+  (cytosol)
   Genes: IE3_RS13225

17. 1-Pyrroline-4-hydroxy-2-carboxylate aminohydrolase (decyclizing), EC 3.5.4.22
   1-Pyrroline-4-hydroxy-2-carboxylate + H2O + H+ ⇌ 2,5-Dioxopentanoate + Ammonium  (cytosol)
   Genes: IE3_RS13240 or IE3_RS07335

18. Proline dehydrogenase (trans-4-Hydroxy-L-proline), EC 1.5.99.8
   trans-4-hydroxy-L-proline + FAD ⇌ L-1-Pyrroline-3-hydroxy-5-carboxylate + FADH2 + H+  (cytosol)
   Genes: IE3_RS02745

19. Proline Dehydrogenase, EC 1.5.-.-, 1.5.99.8
   FAD + L-proline → 1-Pyrroline-5-carboxylate + FADH2 + H+  (cytosol)
   Genes: IE3_RS02745

20. proline racemase, EC 5.1.1.4
   L-proline ⇌ D-proline  (cytosol)
   Genes: (WP_001025564.1 or WP_000703298.1) or IE3_RS13230

21. ornithine transaminase, EC 2.6.1.13
   2-Oxoglutarate + Ornithine → L-Glutamate 5-semialdehyde + L-glutamate  (cytosol)
   Genes: IE3_RS21320

22. Adenosylmethionine Decarboxylase, EC 4.1.1.50
   S-Adenosyl-L-methionine + H+ → S-Adenosylmethioninamine + CO2  (cytosol)
   Genes: IE3_RS01910 or IE3_RS05035

23. allophanate hydrolase, EC 3.5.1.54
   Allophanate + H2O + 3 H+ → 2 CO2 + 2 Ammonium  (cytosol)
   Genes: IE3_RS12030 and IE3_RS12025

24. amidase, EC 3.5.1.4
   4-Guanidinobutanamide + H2O → 4-Guanidinobutanoate + Ammonium  (cytosol)
   Genes: IE3_RS07725

25. amidase, EC 3.5.1.4
   H2O + 2-Phenylacetamide → Ammonium + phenylacetate  (cytosol)
   Genes: IE3_RS07725

26. amidase, EC 3.5.1.4
   Acetamide + H2O → Acetate + Ammonium  (cytosol)
   Genes: IE3_RS07725

27. amidase, EC 3.5.1.4
   Acrylamide + H2O → acrylate + Ammonium  (cytosol)
   Genes: IE3_RS07725

28. arginine decarboxylase, EC 4.1.1.19
   L-arginine + H+ → agmatinium(2+) + CO2  (cytosol)
   Genes: IE3_RS08105 or WP_000084908.1 or WP_001075306.1

29. Agmantine deiminase, EC 3.5.3.12
   agmatinium(2+) + H2O → N-Carbamoylputrescine + Ammonium  (cytosol)
   Genes: WP_000758197.1 or WP_001246150.1

30. agmatinase, EC 3.5.3.11
   agmatinium(2+) + H2O → Putrescine + Urea  (cytosol)
   Genes: WP_001209821.1 or IE3_RS01015

31. Spermidine:putrescine 4-aminobutyltransferase
   Putrescine + Spermidine ⇌ trimethylenediaminium + Homospermidine  (cytosol)
   Genes: (WP_000103905.1 or IE3_RS06570) or WP_000504774.1

32. Putrescine:putrescine 4-aminobutyltransferase (ammonia-forming)
   2 Putrescine ⇌ Homospermidine + Ammonium  (cytosol)
   Genes: WP_000103905.1 or IE3_RS06570

33. Putrescine Transaminase, EC 2.6.1.29
   2-Oxoglutarate + Putrescine → 4-Aminobutanal + L-glutamate  (cytosol)
   Genes: WP_000449698.1 or IE3_RS20325

34. Creatinine iminohydrolase
   creatinine + H2O + H+ ⇌ N-Methylhydantoin + Ammonium  (cytosol)
   Genes: IE3_RS07325

35. L-Erythro-4-Hydroxyglutamate:2-Oxoglutarate Aminotransferase, EC 2.6.1.1
   2-Oxoglutarate + erythro-4-hydroxy-L-glutamate(1-) → 4-hydroxy-2-oxoglutarate(2-) + L-glutamate  (cytosol)
   Genes: IE3_RS09085 or IE3_RS19380 or IE3_RS09155 or WP_000761542.1 or IE3_RS09080 or IE3_RS17415 or IE3_RS12185

36. 2-dehydro-3-deoxy-phosphogluconate aldolase, EC 4.1.2.14
   4-hydroxy-2-oxoglutarate(2-) ⇌ glyoxylate + Pyruvate  (cytosol)
   Genes: (IE3_RS26815 and IE3_RS26815) or IE3_RS26815

37. gamma-glutamyl-gamma aminobutyric acid dehydrogenase, EC 1.2.1.-
   gamma-glutamyl-gamma-butyraldehyde + H2O + NADP+ ⇌ gamma-glutamyl-gamma aminobutyric acid + 2 H+ + NADPH  (cytosol)
   Genes: IE3_RS08915 or WP_000591696.1 or WP_000414857.1 or IE3_RS15270

38. gamma-glutamyl-gamma-aminobutyric acid hydrolase, EC 3.5.1.94
   gamma-glutamyl-gamma aminobutyric acid + H2O → 4-Aminobutanoate + L-glutamate  (cytosol)
   Genes: WP_002094388.1

39. Gamma-glutamyl-gamma aminobutyric acid dehydrogenase, NAD, EC 1.2.1.-
   gamma-glutamyl-gamma-butyraldehyde + H2O + NAD+ ⇌ gamma-glutamyl-gamma aminobutyric acid + 2 H+ + NADH  (cytosol)
   Genes: WP_000591696.1 or IE3_RS08915 or WP_000414857.1 or IE3_RS15270

40. S-Adenosyl-L-methionine:[myelin-basic-protein]-arginine N-omega methyltransferase
   S-Adenosyl-L-methionine + [Myeline basic protein] L-arginine ⇌ S-Adenosyl-L-homocysteine + H+ + [Myeline basic protein] N(omega)-methyl-L-arginine  (cytosol)
   Genes: WP_000649667.1

41. methylthioadenosine nucleosidase, EC 3.2.2.16
   5-Methylthioadenosine + H2O → 5-Methylthio-D-ribose + Adenine  (cytosol)
   Genes: (WP_000859249.1 or IE3_RS13060 or IE3_RS06015 or IE3_RS14640 or WP_000820805.1 or IE3_RS13065) and (IE3_RS13060 or IE3_RS06015 or IE3_RS14640 or WP_000739899.1 or IE3_RS13065)

42. 5-methylthioribose kinase, EC 2.7.1.100
   5-Methylthio-D-ribose + ATP → 5-Methylthio-5-deoxy-D-ribose 1-phosphate + ADP + H+  (cytosol)
   Genes: (IE3_RS24935 or IE3_RS07735) or (WP_000033232.1 or WP_000542691.1)

43. 5-Methylthioribose-1-Phosphate Isomerase, EC 5.3.1.23
   5-Methylthio-5-deoxy-D-ribose 1-phosphate ⇌ 5-Methylthio-5-deoxy-D-ribulose 1-phosphate  (cytosol)
   Genes: IE3_RS24930 or IE3_RS07740

44. 5-Methylthio-5-Deoxy-D-Ribulose 1-Phosphate Dehydratase, EC 4.2.1.109
   5-Methylthio-5-deoxy-D-ribulose 1-phosphate → 2,3-diketo-5-methylthio-1-phosphopentane + H2O  (cytosol)
   Genes: WP_000811323.1 or IE3_RS07705

45. Nitric Oxide Synthase (Intermediate Forming), EC 1.14.13.39
   L-arginine + H+ + NADPH + O2 → H2O + NADP+ + N-(omega)-Hydroxyarginine  (cytosol)
   Genes: WP_000047632.1 or IE3_RS00650

46. N-(omega)-Hydroxyarginine,NADPH:oxygen oxidoreductase (nitric-oxide-forming), EC 1.14.13.165
   NADPH + 2 N-(omega)-Hydroxyarginine + 2 O2 → 2 L-citrulline + 2 H2O + H+ + NADP+ + 2 Nitric oxide  (cytosol)
   Genes: IE3_RS00650 or WP_000047632.1

47. Spermidine acetyltransferase, EC 2.3.1.57
   Acetyl-CoA + Spermidine → N(1)-acetylspermidinium(2+) + CoA + H+  (cytosol)
   Genes: IE3_RS02435 or WP_000076836.1

48. Spermidine acetyltransferase (N8), EC 2.3.1.57, 2.6.1.29
   Acetyl-CoA + Spermidine → CoA + H+ + N(8)-acetylspermidinium(2+)  (cytosol)
   Genes: WP_000076836.1 or IE3_RS02435

Genes: IE3_RS13240, IE3_RS07335, IE3_RS05435, IE3_RS13230, IE3_RS13225, 1053183.3.1440_19_1.peg, WP_000019764.1, IE3_RS09615, 1053183.3.1439_7.peg, IE3_RS01910, IE3_RS05035, WP_000758197.1, WP_001246150.1, WP_001209821.1, IE3_RS01015, IE3_RS12030, IE3_RS12025, IE3_RS07725, IE3_RS23560, IE3_RS26820, IE3_RS11015, IE3_RS08105, WP_000084908.1, WP_001075306.1, IE3_RS07325, IE3_RS26815, IE3_RS09085, IE3_RS19380, IE3_RS09155, WP_000761542.1, IE3_RS09080, IE3_RS17415, IE3_RS12185, 1053183.3.2992.peg, IE3_RS08915, WP_000591696.1, WP_000414857.1, IE3_RS15270, WP_002094388.1, 1053183.3.2993.peg, WP_000649667.1, WP_000811323.1, IE3_RS07705, WP_000859249.1, IE3_RS13060, IE3_RS06015, IE3_RS14640, WP_000820805.1, IE3_RS13065, WP_000739899.1, IE3_RS24930, IE3_RS07740, IE3_RS24935, IE3_RS07735, WP_000033232.1, WP_000542691.1, WP_000047632.1, IE3_RS00650, 1053183.3.4535.peg, IE3_RS21320, 1053183.3.3223_17.peg, WP_000360719.1, WP_000956238.1, IE3_RS07205, IE3_RS25725, IE3_RS14800, WP_000027281.1, IE3_RS06215, IE3_RS06670, 1053183.3.1435_5.peg, 1053183.3.2995_5.peg, 1053183.3.5179_5.peg, IE3_RS02745, WP_001025564.1, WP_000703298.1, WP_000103905.1, IE3_RS06570, WP_000504774.1, WP_000449698.1, IE3_RS20325, IE3_RS02435, WP_000076836.1, IE3_RS21740, WP_000005795.1